# Metabolic pathways - Corynebacterium macginleyi (part 5 of 5)
KEGG pathway cmf01100
Organism: Corynebacterium macginleyi (Prokaryotes > Bacteria > Actinomycetota > Corynebacterium)
The steps and any description are KEGG's general ones. This genome's genes are matched to them by orthology.

Further reactions
  meso-2,6-Diaminoheptanedioate <=> UDP-N-acetylmuramoyl-L-alanyl-gamma-D-glutamyl-meso-2,6-diaminopimelate. ATP + UDP-N-acetylmuramoyl-L-alanyl-D-glutamate + meso-2,6-Diaminoheptanedioate <=> ADP + Orthophosphate + UDP-N-acetylmuramoyl-L-alanyl-gamma-D-glutamyl-meso-2,6-diaminopimelate (R02788, EC 6.3.2.13). Catalysed by UDP-N-acetylmuramoyl-L-alanyl-D-glutamate--2,6-diaminopimelate ligase: GWO64_004250.
  UDP-N-acetylmuramoyl-L-alanyl-gamma-D-glutamyl-meso-2,6-diaminopimelate <=> UDP-N-acetylmuramoyl-L-alanyl-D-glutamyl-6-carboxy-L-lysyl-D-alanyl-D-alanine. ATP + UDP-N-acetylmuramoyl-L-alanyl-gamma-D-glutamyl-meso-2,6-diaminopimelate + D-Alanyl-D-alanine <=> ADP + Orthophosphate + UDP-N-acetylmuramoyl-L-alanyl-D-glutamyl-6-carboxy-L-lysyl-D-alanyl-D-alanine (R04617, EC 6.3.2.10). Catalysed by UDP-N-acetylmuramoyl-tripeptide--D-alanyl-D-alanine ligase: GWO64_004255.
  UDP-N-acetylmuramoyl-L-alanyl-D-glutamyl-6-carboxy-L-lysyl-D-alanyl-D-alanine <=> Undecaprenyl-diphospho-N-acetylmuramoyl-L-alanyl-D-glutamyl-meso-2,6-diaminopimeloyl-D-alanyl-D-alanine. UDP-N-acetylmuramoyl-L-alanyl-D-glutamyl-6-carboxy-L-lysyl-D-alanyl-D-alanine + di-trans,poly-cis-Undecaprenyl phosphate <=> UMP + Undecaprenyl-diphospho-N-acetylmuramoyl-L-alanyl-D-glutamyl-meso-2,6-diaminopimeloyl-D-alanyl-D-alanine (R05630, EC 2.7.8.13). Catalysed by phospho-N-acetylmuramoyl-pentapeptide-transferase: GWO64_004260.
  Undecaprenyl-diphospho-N-acetylmuramoyl-L-alanyl-D-glutamyl-meso-2,6-diaminopimeloyl-D-alanyl-D-alanine <=> Undecaprenyl-diphospho-N-acetylmuramoyl-(N-acetylglucosamine)-L-alanyl-D-glutamyl-meso-2,6-diaminopimeloyl-D-alanyl-D-alanine. Undecaprenyl-diphospho-N-acetylmuramoyl-L-alanyl-D-glutamyl-meso-2,6-diaminopimeloyl-D-alanyl-D-alanine + UDP-N-acetyl-alpha-D-glucosamine <=> Undecaprenyl-diphospho-N-acetylmuramoyl-(N-acetylglucosamine)-L-alanyl-D-glutamyl-meso-2,6-diaminopimeloyl-D-alanyl-D-alanine + UDP (R05032, EC 2.4.1.227). Catalysed by UDP-N-acetylglucosamine--N-acetylmuramyl-(pentapeptide) pyrophosphoryl-undecaprenol N-acetylglucosamine transferase: murG (GWO64_004275).
  Sucrose <=> D-Glucose + D-Fructose. Sucrose + H2O <=> D-Fructose + D-Glucose (R00801, EC 3.2.1.26). Catalysed by beta-fructofuranosidase: GWO64_002200, GWO64_007590.
  UDP-glucose <=> alpha,alpha'-Trehalose 6-phosphate. UDP-glucose + alpha-D-Glucose 6-phosphate <=> UDP + alpha,alpha'-Trehalose 6-phosphate (R02737, EC 2.4.1.15). Catalysed by trehalose 6-phosphate synthase: GWO64_010340.
  alpha,alpha'-Trehalose 6-phosphate <=> alpha,alpha-Trehalose. alpha,alpha'-Trehalose 6-phosphate + H2O <=> alpha,alpha-Trehalose + Orthophosphate (R02778, EC 3.1.3.12). Catalysed by trehalose 6-phosphate phosphatase: otsB (GWO64_010350).
  O-Succinyl-L-homoserine <=> 2-Oxobutanoate. O-Succinyl-L-homoserine + H2O <=> 2-Oxobutanoate + Succinate + Ammonia (R00999, EC 2.5.1.48). Catalysed by cystathionine gamma-synthase: GWO64_003135.
  O-Succinyl-L-homoserine <=> L-Homocysteine. O-Succinyl-L-homoserine + Hydrogen sulfide <=> L-Homocysteine + Succinate (R01288, EC 2.5.1.48). Catalysed by cystathionine gamma-synthase: GWO64_003135.
  3-Hydroxyanthranilate <=> Cinnavalininate. 2 3-Hydroxyanthranilate + 4 Oxygen <=> Cinnavalininate + 2 Superoxide + 2 Hydrogen peroxide + 2 H+ (R02670, EC 1.11.1.6). Catalysed by catalase: GWO64_001045.
  Nicotinate D-ribonucleotide <=> Nicotinate. Nicotinate D-ribonucleotide + Diphosphate + ADP + Orthophosphate <=> Nicotinate + 5-Phospho-alpha-D-ribose 1-diphosphate + ATP + H2O + H+ (R01724, EC 6.3.4.21). Catalysed by nicotinate phosphoribosyltransferase: GWO64_002765.
  Nicotinate <=> Nicotinamide. Nicotinamide + H2O <=> Nicotinate + Ammonia (R01268, EC 3.5.1.19). Catalysed by nicotinamidase/pyrazinamidase: GWO64_004060.
  Nicotinate D-ribonucleotide <=> Deamino-NAD+. Deamino-NAD+ + H2O <=> AMP + Nicotinate D-ribonucleotide (R03004, EC 3.6.1.22). Catalysed by NAD+ diphosphatase: GWO64_008900.
  Nicotinate D-ribonucleotide <=> Nicotinate D-ribonucleoside. Nicotinate D-ribonucleotide + H2O <=> Nicotinate D-ribonucleoside + Orthophosphate (R03346, EC 3.1.3.5). Catalysed by 5'-nucleotidase: GWO64_005500; 5'-nucleotidase: GWO64_003845.
  Nicotinate D-ribonucleoside <=> Nicotinate. Nicotinate D-ribonucleoside + Orthophosphate <=> Nicotinate + alpha-D-Ribose 1-phosphate + H+ (R02295, EC 2.4.2.1). Catalysed by purine-nucleoside phosphorylase: deoD.
  NAD+ <=> NADP+. ATP + NAD+ <=> ADP + NADP+ (R00104, EC 2.7.1.23). Catalysed by NAD+ kinase: GWO64_006470.
  dGDP <=> dGTP. dGTP + Pyruvate <=> dGDP + Phosphoenolpyruvate (R01858, EC 2.7.1.40). Catalysed by pyruvate kinase: pyk.
  dGDP <=> dGMP. ATP + dGMP <=> ADP + dGDP (R02090, EC 2.7.4.8). Catalysed by guanylate kinase: gmk.
  dCDP <=> dCMP. ATP + dCMP <=> ADP + dCDP (R01665, EC 2.7.4.25). Catalysed by CMP/dCMP kinase: GWO64_006420.
  L-Alanine <=> Pyruvate. L-Alanine + NAD+ + H2O <=> Pyruvate + Ammonia + NADH + H+ (R00396, EC 1.4.1.1). Catalysed by alanine dehydrogenase: ald (GWO64_003125).
  L-Alanine <=> D-Alanine (R00401, EC 5.1.1.1). Catalysed by alanine racemase: GWO64_002475.
  Formate <=> CO2. Formate + NAD+ <=> H+ + CO2 + NADH (R00519, EC 1.17.1.9). Catalysed by formate dehydrogenase major subunit: GWO64_007765, GWO64_007770; formate dehydrogenase iron-sulfur subunit: GWO64_007760.
  Indole <=> L-Tryptophan. L-Serine + Indole <=> L-Tryptophan + H2O (R00674, EC 4.2.1.20). Catalysed by tryptophan synthase alpha chain: trpA; tryptophan synthase beta chain: trpB.
  Pyridoxamine phosphate <=> Pyridoxamine. ATP + Pyridoxamine <=> ADP + Pyridoxamine phosphate (R02493, EC 2.7.1.35). Catalysed by pyridoxine kinase: pdxY.
  D-Gluconic acid <=> 6-Phospho-D-gluconate. ATP + D-Gluconic acid <=> ADP + 6-Phospho-D-gluconate (R01737, EC 2.7.1.12). Catalysed by gluconokinase: GWO64_009190.
  O-Phospho-L-serine <=> L-Cysteine. O-Phospho-L-serine + Hydrogen sulfide <=> L-Cysteine + Orthophosphate (R07274, EC 2.5.1.47). Catalysed by cysteine synthase: cysK.
  Thymine <=> Thymidine. Thymidine + Orthophosphate <=> Thymine + 2-Deoxy-D-ribose 1-phosphate (R01570, EC 2.4.2.4). Catalysed by thymidine phosphorylase: GWO64_009770.
  dTTP <=> dTMP. dTTP + H2O <=> dTMP + Diphosphate (R11323, EC 3.6.1.-). Catalysed by nucleoside triphosphate pyrophosphatase: maf.
  Thymidine <=> dTMP. dTMP + H2O <=> Thymidine + Orthophosphate (R01569, EC 3.1.3.5). Catalysed by 5'-nucleotidase: GWO64_005500; 5'-nucleotidase: GWO64_003845.
  7,8-Diaminononanoate <=> 8-Amino-7-(carboxyamino)nonanoate. 7,8-Diaminononanoate + CO2 <=> 8-Amino-7-(carboxyamino)nonanoate (R12933, EC 6.3.3.3). Catalysed by dethiobiotin synthetase: bioD.
  Biotin <=> Biotinyl-5'-AMP. ATP + Biotin <=> Diphosphate + Biotinyl-5'-AMP (R01074, EC 6.3.4.15). Catalysed by BirA family transcriptional regulator, biotin operon repressor / biotin---[acetyl-CoA-carboxylase] ligase: GWO64_009675.
  Biotinyl-5'-AMP <=> Holo-[carboxylase]. Biotinyl-5'-AMP + Apo-[carboxylase] <=> AMP + Holo-[carboxylase] (R05145, EC 6.3.4.15). Catalysed by BirA family transcriptional regulator, biotin operon repressor / biotin---[acetyl-CoA-carboxylase] ligase: GWO64_009675.
  HCO3- <=> CO2. HCO3- + H+ <=> CO2 + H2O (R10092, EC 4.2.1.1). Catalysed by carbonic anhydrase: GWO64_010425.
  Starch <=> Dextrin. Starch <=> Dextrin + Maltose (R02112, EC 3.2.1.1). Catalysed by maltose alpha-D-glucosyltransferase / alpha-amylase: treS (GWO64_009700).
  Maltodextrin <=> Maltose. Maltodextrin + H2O <=> Maltose (R11262, EC 3.2.1.1). Catalysed by maltose alpha-D-glucosyltransferase / alpha-amylase: treS.
  Maltose <=> alpha,alpha-Trehalose (R01557, EC 5.4.99.16). Catalysed by maltose alpha-D-glucosyltransferase / alpha-amylase: treS.
  Tetrahydrobiopterin <=> 7,8-Dihydrobiopterin. Tetrahydrobiopterin + NADP+ <=> 7,8-Dihydrobiopterin + NADPH + H+ (R11765, EC 1.5.1.3). Catalysed by dihydrofolate reductase: GWO64_008495.
  L-Ornithine <=> L-Proline. L-Ornithine <=> L-Proline + Ammonia (R00671, EC 4.3.1.12). Catalysed by ornithine cyclodeaminase: GWO64_006590.
  L-2,4-Diaminobutanoate <=> 1,3-Diaminopropane. L-2,4-Diaminobutanoate <=> 1,3-Diaminopropane + CO2 (R07650, EC 4.1.1.86). Catalysed by L-2,4-diaminobutyrate decarboxylase: GWO64_002260.
  Reduced FMN <=> FMN. Reduced FMN + NADP+ <=> FMN + NADPH + H+ (R05706, EC 1.5.1.38). Catalysed by FMN reductase: GWO64_005565.
  5-Oxoproline <=> L-Glutamate. ATP + 5-Oxoproline + 2 H2O <=> ADP + Orthophosphate + L-Glutamate (R00251, EC 3.5.2.9). Catalysed by 5-oxoprolinase (ATP-hydrolysing) subunit A: GWO64_009255.
  Propanoate <=> Propanoyl phosphate. ATP + Propanoate <=> ADP + Propanoyl phosphate (R01353, EC 2.7.2.1). Catalysed by acetate kinase: GWO64_010745.
  D-Tagatose 6-phosphate <=> D-Tagatose 1,6-bisphosphate. D-Tagatose 6-phosphate + ATP <=> D-Tagatose 1,6-bisphosphate + ADP (R03236, EC 2.7.1.11). Catalysed by ATP-dependent phosphofructokinase / diphosphate-dependent phosphofructokinase: GWO64_007040.
  myo-Inositol 4-phosphate <=> myo-Inositol. myo-Inositol 4-phosphate + H2O <=> myo-Inositol + Orthophosphate (R01186, EC 3.1.3.25). Catalysed by myo-inositol-1(or 4)-monophosphatase: GWO64_004515, GWO64_005270.
  L-Glutamate 5-semialdehyde <=> L-Glutamate. L-Glutamate 5-semialdehyde + NAD+ + H2O <=> L-Glutamate + NADH + H+ (R00245, EC 1.2.1.88). Catalysed by RHH-type transcriptional regulator, proline utilization regulon repressor / proline dehydrogenase / delta 1-pyrroline-5-carboxylate dehydrogenase: GWO64_010960.
  3'-Phosphoadenylyl sulfate <=> Adenylyl sulfate. 3'-Phosphoadenylyl sulfate + H2O <=> Adenylyl sulfate + Orthophosphate (R00508, EC 3.1.3.7). Catalysed by 3'(2'), 5'-bisphosphate nucleotidase: GWO64_008485; bifunctional oligoribonuclease and PAP phosphatase NrnA: GWO64_004920.
  UDP-L-arabinose <=> UDP-L-arabinofuranose (R09009, EC 5.4.99.9). Catalysed by UDP-galactopyranose mutase: glf.
  Raffinose <=> Melibiose. Raffinose + H2O <=> Melibiose + D-Fructose (R02410, EC 3.2.1.26). Catalysed by beta-fructofuranosidase: GWO64_002200, GWO64_007590.
  Stachyose <=> D-Gal alpha 1->6D-Gal alpha 1->6D-Glucose. Stachyose + H2O <=> D-Gal alpha 1->6D-Gal alpha 1->6D-Glucose + D-Fructose (R03635, EC 3.2.1.26). Catalysed by beta-fructofuranosidase: GWO64_002200, GWO64_007590.
  sn-Glycerol 3-phosphate <=> Glycerol. sn-Glycerol 3-phosphate + H2O <=> Glycerol + Orthophosphate (R00841, EC 3.1.3.21). Catalysed by glycerol-1-phosphatase: GWO64_006485.
  sn-Glycerol 3-phosphate <=> Glycerone phosphate. sn-Glycerol 3-phosphate + NAD+ <=> Glycerone phosphate + NADH + H+ (R00842, EC 1.1.1.94). Catalysed by glycerol-3-phosphate dehydrogenase (NAD(P)+): GWO64_006815.
  sn-Glycerol 3-phosphate <=> Glycerone phosphate. sn-Glycerol 3-phosphate + NADP+ <=> Glycerone phosphate + NADPH + H+ (R00844, EC 1.1.1.94). Catalysed by glycerol-3-phosphate dehydrogenase (NAD(P)+): GWO64_006815.
  sn-Glycerol 3-phosphate <=> Glycerol. ATP + Glycerol <=> ADP + sn-Glycerol 3-phosphate (R00847, EC 2.7.1.30). Catalysed by glycerol kinase: glpK (GWO64_011365).
  sn-Glycerol 3-phosphate <=> Glycerone phosphate. sn-Glycerol 3-phosphate + FAD <=> Glycerone phosphate + FADH2 (R00848, EC 1.1.5.3). Catalysed by glycerol-3-phosphate dehydrogenase: GWO64_011375.
  N-Acetyl-D-glucosamine 6-phosphate <=> D-Glucosamine 6-phosphate. N-Acetyl-D-glucosamine 6-phosphate + H2O <=> D-Glucosamine 6-phosphate + Acetate (R02059, EC 3.5.1.25). Catalysed by N-acetylglucosamine-6-phosphate deacetylase: GWO64_000140, GWO64_011120.
  N-Acetyl-D-glucosamine 6-phosphate <=> N-Acetyl-D-mannosamine 6-phosphate (R02087, EC 5.1.3.9). Catalysed by N-acylglucosamine-6-phosphate 2-epimerase: GWO64_011105.
  CDP-diacylglycerol <=> Phosphatidylglycerophosphate. CDP-diacylglycerol + sn-Glycerol 3-phosphate <=> CMP + Phosphatidylglycerophosphate (R01801, EC 2.7.8.5). Catalysed by CDP-diacylglycerol---glycerol-3-phosphate 3-phosphatidyltransferase: pgsA (GWO64_005010).
  Cardiolipin <=> Phosphatidylglycerol. 2 Phosphatidylglycerol <=> Cardiolipin + Glycerol (R07390, EC 2.7.8.-). Catalysed by cardiolipin synthase A/B: cls (GWO64_010705).
  D-Glucose 6-phosphate <=> D-Glucose. ATP + D-Glucose <=> ADP + D-Glucose 6-phosphate (R00299, EC 2.7.1.2). Catalysed by glucokinase: GWO64_004165, GWO64_011100.
  D-Glucose 6-phosphate <=> D-Fructose 6-phosphate (R00771, EC 5.3.1.9). Catalysed by glucose-6-phosphate isomerase: pgi.
  Cys-Gly <=> Glycine + L-Cysteine. Cys-Gly + H2O <=> L-Cysteine + Glycine (R00899, EC 3.4.11.1, 3.4.11.2). Catalysed by leucyl aminopeptidase: GWO64_004065; aminopeptidase N: pepN (GWO64_003175), pepN (GWO64_011940).
  R-S-Cysteinylglycine <=> S-Substituted L-cysteine. R-S-Cysteinylglycine + H2O <=> S-Substituted L-cysteine + Glycine (R04951, EC 3.4.11.1, 3.4.11.2). Catalysed by leucyl aminopeptidase: GWO64_004065; aminopeptidase N: pepN.
  Nitroalkane <=> Nitrite. Ethylnitronate + Oxygen + Reduced FMN <=> Acetaldehyde + Nitrite + FMN + H2O (R00025, EC 1.13.12.16). Catalysed by nitronate monooxygenase: GWO64_008180.
  L-Asparagine <=> L-Aspartate. L-Asparagine + H2O <=> L-Aspartate + Ammonia (R00485, EC 3.5.1.1). Catalysed by L-asparaginase: GWO64_004390, GWO64_010205.
  L-Asparagine <=> L-Aspartate. ATP + L-Aspartate + L-Glutamine + H2O <=> AMP + Diphosphate + L-Asparagine + L-Glutamate (R00578, EC 6.3.5.4). Catalysed by asparagine synthase (glutamine-hydrolysing): asnB (GWO64_004090).
  ITP <=> IMP. ITP + H2O <=> IMP + Diphosphate (R00720, EC 3.6.1.66). Catalysed by XTP/dITP diphosphohydrolase: rdgB.
  ITP <=> IDP. ATP + IDP <=> ADP + ITP (R00722, EC 2.7.4.6). Catalysed by nucleoside-diphosphate kinase: ndk.
  Ethanol <=> Acetaldehyde. Ethanol + NADP+ <=> Acetaldehyde + NADPH + H+ (R00746, EC 1.1.1.2). Catalysed by alcohol dehydrogenase (NADP+): GWO64_007025.
  Dolichyl phosphate D-mannose <=> GDP-mannose + Dolichyl phosphate. GDP-mannose + Dolichyl phosphate <=> GDP + Dolichyl phosphate D-mannose (R01009, EC 2.4.1.83). Catalysed by dolichol-phosphate mannosyltransferase: GWO64_006250.
  D-Ribose <=> D-Ribose 5-phosphate. ATP + D-Ribose <=> ADP + D-Ribose 5-phosphate (R01051, EC 2.7.1.15). Catalysed by ribokinase: GWO64_009650.
  O-Acetyl-L-homoserine <=> L-Homocysteine. O-Acetyl-L-homoserine + Hydrogen sulfide <=> L-Homocysteine + Acetate (R01287, EC 2.5.1.49). Catalysed by O-acetylhomoserine (thiol)-lyase: GWO64_002685.
  Deoxycytidine <=> dCMP. dCMP + H2O <=> Deoxycytidine + Orthophosphate (R01664, EC 3.1.3.5). Catalysed by 5'-nucleotidase: GWO64_005500; 5'-nucleotidase: GWO64_003845.
  (R)-S-Lactoylglutathione <=> (R)-Lactate. (R)-S-Lactoylglutathione + H2O <=> Glutathione + (R)-Lactate (R01736, EC 3.1.2.6). Catalysed by hydroxyacylglutathione hydrolase: GWO64_005550.
  O-Acetyl-L-homoserine <=> L-Homoserine. Acetyl-CoA + L-Homoserine <=> CoA + O-Acetyl-L-homoserine (R01776, EC 2.3.1.31). Catalysed by homoserine O-acetyltransferase/O-succinyltransferase: GWO64_002680.
  O-Acetyl-L-homoserine <=> L-Homocysteine. O-Acetyl-L-homoserine + Thiosulfate + Thioredoxin + H+ <=> L-Homocysteine + Sulfite + Thioredoxin disulfide + Acetate (R02026). Catalysed by cystathionine gamma-synthase: GWO64_003135; O-acetylhomoserine (thiol)-lyase: GWO64_002685.
  D-Mannitol 1-phosphate <=> D-Fructose 6-phosphate. D-Mannitol 1-phosphate + NAD+ <=> D-Fructose 6-phosphate + NADH + H+ (R00758, EC 1.1.1.17). Catalysed by mannitol-1-phosphate 5-dehydrogenase: GWO64_002465.
  Nicotinamide-beta-riboside <=> Nicotinamide. Nicotinamide-beta-riboside + Orthophosphate <=> Nicotinamide + alpha-D-Ribose 1-phosphate (R02294, EC 2.4.2.1). Catalysed by purine-nucleoside phosphorylase: deoD.
  Nicotinamide-beta-riboside <=> Nicotinamide D-ribonucleotide. Nicotinamide D-ribonucleotide + H2O <=> Nicotinamide-beta-riboside + Orthophosphate (R02323, EC 3.1.3.5). Catalysed by 5'-nucleotidase: GWO64_005500; 5'-nucleotidase: GWO64_003845.
  Nicotinamide D-ribonucleotide <=> NAD+. NAD+ + H2O <=> AMP + Nicotinamide D-ribonucleotide (R00103, EC 3.6.1.22). Catalysed by NAD+ diphosphatase: GWO64_008900.
  Nicotinamide D-ribonucleotide <=> NAD+. ATP + Nicotinamide D-ribonucleotide <=> Diphosphate + NAD+ (R00137, EC 2.7.7.18). Catalysed by nicotinate-nucleotide adenylyltransferase: GWO64_003360.
  Nicotinamide D-ribonucleotide <=> Nicotinate D-ribonucleotide. Nicotinamide D-ribonucleotide + H2O <=> Nicotinate D-ribonucleotide + Ammonia (R02322, EC 3.5.1.42). Catalysed by nicotinamide-nucleotide amidase: GWO64_005015.
  Deoxycytidine <=> Deoxyuridine. Deoxycytidine + H2O <=> Deoxyuridine + Ammonia (R02485, EC 3.5.4.5). Catalysed by cytidine deaminase: GWO64_009775.
  Deoxyuridine <=> dUMP. dUMP + H2O <=> Deoxyuridine + Orthophosphate (R02102, EC 3.1.3.5). Catalysed by 5'-nucleotidase: GWO64_005500; 5'-nucleotidase: GWO64_003845.
  Deoxyuridine <=> Uracil. Deoxyuridine + Orthophosphate <=> Uracil + 2-Deoxy-D-ribose 1-phosphate (R02484, EC 2.4.2.4, 2.4.2.1). Catalysed by thymidine phosphorylase: GWO64_009770; purine-nucleoside phosphorylase: deoD.
  Mannitol <=> D-Mannitol 1-phosphate. Protein N(pi)-phospho-L-histidine + Mannitol <=> Protein histidine + D-Mannitol 1-phosphate (R02704, EC 2.7.1.197). Catalysed by mannitol PTS system EIICBA or EIICB component: GWO64_002460.
  beta-D-Fructose 6-phosphate <=> alpha-D-Glucose 6-phosphate. alpha-D-Glucose 6-phosphate <=> beta-D-Fructose 6-phosphate (R02740, EC 5.3.1.9). Catalysed by glucose-6-phosphate isomerase: pgi.
  2-Deoxy-D-ribose 5-phosphate <=> D-Glyceraldehyde 3-phosphate. 2-Deoxy-D-ribose 5-phosphate <=> D-Glyceraldehyde 3-phosphate + Acetaldehyde (R01066, EC 4.1.2.4). Catalysed by deoxyribose-phosphate aldolase: GWO64_001880.
  2-Deoxy-D-ribose 5-phosphate <=> Deoxyribose. 2-Deoxy-D-ribose 5-phosphate + ADP <=> Deoxyribose + ATP (R02750, EC 2.7.1.15). Catalysed by ribokinase: GWO64_009650.
  UDP-N-acetylmuramoyl-L-alanine <=> UDP-N-acetylmuramoyl-L-alanyl-D-glutamate. ATP + UDP-N-acetylmuramoyl-L-alanine + D-Glutamate <=> ADP + Orthophosphate + UDP-N-acetylmuramoyl-L-alanyl-D-glutamate (R02783, EC 6.3.2.9). Catalysed by UDP-N-acetylmuramoylalanine--D-glutamate ligase: GWO64_004265.
  UDP-N-acetylmuramoyl-L-alanyl-gamma-D-glutamyl-L-lysine <=> UDPMurNAc(oyl-L-Ala-D-gamma-Glu-L-Lys-D-Ala-D-Ala). ATP + UDP-N-acetylmuramoyl-L-alanyl-gamma-D-glutamyl-L-lysine + D-Alanyl-D-alanine <=> ADP + Orthophosphate + UDPMurNAc(oyl-L-Ala-D-gamma-Glu-L-Lys-D-Ala-D-Ala) (R04573, EC 6.3.2.10). Catalysed by UDP-N-acetylmuramoyl-tripeptide--D-alanyl-D-alanine ligase: GWO64_004255.
  UDPMurNAc(oyl-L-Ala-D-gamma-Glu-L-Lys-D-Ala-D-Ala) <=> MurAc(oyl-L-Ala-D-gamma-Glu-L-Lys-D-Ala-D-Ala)-diphospho-undecaprenol. UDPMurNAc(oyl-L-Ala-D-gamma-Glu-L-Lys-D-Ala-D-Ala) + di-trans,poly-cis-Undecaprenyl phosphate <=> UMP + MurAc(oyl-L-Ala-D-gamma-Glu-L-Lys-D-Ala-D-Ala)-diphospho-undecaprenol (R05629, EC 2.7.8.13). Catalysed by phospho-N-acetylmuramoyl-pentapeptide-transferase: GWO64_004260.
  MurAc(oyl-L-Ala-D-gamma-Glu-L-Lys-D-Ala-D-Ala)-diphospho-undecaprenol <=> Undecaprenyl-diphospho-N-acetylmuramoyl-(N-acetylglucosamine)-L-alanyl-gamma-D-glutamyl-L-lysyl-D-alanyl-D-alanine. MurAc(oyl-L-Ala-D-gamma-Glu-L-Lys-D-Ala-D-Ala)-diphospho-undecaprenol + UDP-N-acetyl-alpha-D-glucosamine <=> Undecaprenyl-diphospho-N-acetylmuramoyl-(N-acetylglucosamine)-L-alanyl-gamma-D-glutamyl-L-lysyl-D-alanyl-D-alanine + UDP (R05662, EC 2.4.1.227). Catalysed by UDP-N-acetylglucosamine--N-acetylmuramyl-(pentapeptide) pyrophosphoryl-undecaprenol N-acetylglucosamine transferase: murG.
  Undecaprenyl-diphospho-N-acetylmuramoyl-(N-acetylglucosamine)-L-alanyl-gamma-D-glutamyl-L-lysyl-D-alanyl-D-alanine <=> Undecaprenyl-diphospho-N-acetylmuramoyl-(N-acetylglucosamine)-L-alanyl-D-isoglutaminyl-L-lysyl-D-alanyl-D-alanine. ATP + Undecaprenyl-diphospho-N-acetylmuramoyl-(N-acetylglucosamine)-L-alanyl-gamma-D-glutamyl-L-lysyl-D-alanyl-D-alanine + Ammonia <=> ADP + Orthophosphate + Undecaprenyl-diphospho-N-acetylmuramoyl-(N-acetylglucosamine)-L-alanyl-D-isoglutaminyl-L-lysyl-D-alanyl-D-alanine (R05030, EC 6.3.5.13). Catalysed by lipid II isoglutaminyl synthase (glutamine-hydrolysing): GWO64_000990; lipid II isoglutaminyl synthase (glutamine-hydrolysing): GWO64_000995.
  XTP <=> Xanthosine 5'-phosphate. XTP + H2O <=> Xanthosine 5'-phosphate + Diphosphate (R02720, EC 3.6.1.66). Catalysed by XTP/dITP diphosphohydrolase: rdgB.
  Pantetheine <=> Pantetheine 4'-phosphate. ATP + Pantetheine <=> ADP + Pantetheine 4'-phosphate (R02971, EC 2.7.1.33). Catalysed by type I pantothenate kinase: GWO64_007915.
  3-Mercaptolactate <=> Mercaptopyruvate. 3-Mercaptolactate + NAD+ <=> Mercaptopyruvate + NADH + H+ (R03104, EC 1.1.1.27). Catalysed by L-lactate dehydrogenase: GWO64_011440.
  UDP-N-acetylmuramoyl-L-alanine <=> UDP-N-acetylmuramate. ATP + UDP-N-acetylmuramate + L-Alanine <=> ADP + Orthophosphate + UDP-N-acetylmuramoyl-L-alanine (R03193, EC 6.3.2.8). Catalysed by UDP-N-acetylmuramate--alanine ligase: GWO64_004280.
  O-Acetyl-L-homoserine <=> L-Cystathionine. O-Acetyl-L-homoserine + L-Cysteine <=> L-Cystathionine + Acetate (R03217, EC 2.5.1.48). Catalysed by cystathionine gamma-synthase: GWO64_003135.
  2-Carboxy-2,5-dihydro-5-oxofuran-2-acetate <=> 2-Oxo-2,3-dihydrofuran-5-acetate. 2-Carboxy-2,5-dihydro-5-oxofuran-2-acetate <=> 2-Oxo-2,3-dihydrofuran-5-acetate + CO2 (R03470, EC 4.1.1.44). Catalysed by 4-carboxymuconolactone decarboxylase: GWO64_004325.
  Carbamate <=> Carbamoyl phosphate. ATP + Carbamate <=> ADP + Carbamoyl phosphate (R01395, EC 6.3.5.5). Catalysed by carbamoyl-phosphate synthase large subunit: carB; carbamoyl-phosphate synthase small subunit: carA.
  D-Allose 6-phosphate <=> D-Allulose 6-phosphate (R09030, EC 5.3.1.6). Catalysed by ribose 5-phosphate isomerase B: GWO64_003190.
  L-Selenocysteine <=> L-Alanine + Hydrogen selenide. L-Selenocysteine + Reduced acceptor <=> Hydrogen selenide + L-Alanine + Acceptor (R03599, EC 4.4.1.16). Catalysed by cysteine desulfurase / selenocysteine lyase: GWO64_005945.
  Hydrogen selenide <=> Selenophosphoric acid. ATP + Hydrogen selenide + H2O <=> AMP + Selenophosphoric acid + Orthophosphate (R03595, EC 2.7.9.3). Catalysed by selenide, water dikinase: selD (GWO64_007745).
  Selenophosphoric acid <=> L-Selenocysteinyl-tRNA(Sec). L-Seryl-tRNA(Sec) + Selenophosphoric acid <=> L-Selenocysteinyl-tRNA(Sec) + Orthophosphate (R08219, EC 2.9.1.1). Catalysed by L-seryl-tRNA(Ser) seleniumtransferase: GWO64_007735.
  Glutaminyl-tRNA <=> L-Glutamyl-tRNA(Gln). Glutaminyl-tRNA + L-Glutamate + Orthophosphate + ADP <=> L-Glutamyl-tRNA(Gln) + L-Glutamine + ATP + H2O (R03905, EC 6.3.5.7). Catalysed by aspartyl-tRNA(Asn)/glutamyl-tRNA(Gln) amidotransferase subunit A: gatA (GWO64_007060); aspartyl-tRNA(Asn)/glutamyl-tRNA(Gln) amidotransferase subunit B: gatB (GWO64_007030); aspartyl-tRNA(Asn)/glutamyl-tRNA(Gln) amidotransferase subunit C: gatC (GWO64_007065).
  L-Selenocysteine <=> L-Selenocystathionine. O-Phosphorylhomoserine + L-Selenocysteine <=> L-Selenocystathionine + Orthophosphate (R04944, EC 2.5.1.48). Catalysed by cystathionine gamma-synthase: GWO64_003135.
  L-Selenocystathionine <=> Selenohomocysteine. L-Selenocystathionine + H2O <=> Selenohomocysteine + Ammonia + Pyruvate (R04941, EC 4.4.1.13). Catalysed by cysteine-S-conjugate beta-lyase: GWO64_003475.
  Selenohomocysteine <=> L-Selenomethionine. Selenohomocysteine + 5-Methyltetrahydropteroyltri-L-glutamate <=> L-Selenomethionine + Tetrahydropteroyltri-L-glutamate (R09365, EC 2.1.1.14). Catalysed by 5-methyltetrahydropteroyltriglutamate--homocysteine methyltransferase: metE.
  L-Selenomethionine <=> Selenomethionyl-tRNA(Met). ATP + L-Selenomethionine + tRNA(Met) <=> AMP + Diphosphate + Selenomethionyl-tRNA(Met) (R04773, EC 6.1.1.10). Catalysed by methionyl-tRNA synthetase: GWO64_008290.
  L-Selenocysteine <=> L-Selenocystathionine. O-Succinyl-L-homoserine + L-Selenocysteine <=> L-Selenocystathionine + Succinate (R04946, EC 2.5.1.48). Catalysed by cystathionine gamma-synthase: GWO64_003135.
  (S)-2-Aminobutanoate <=> 2-Oxobutanoate. (S)-2-Aminobutanoate + 2-Oxoglutarate <=> 2-Oxobutanoate + L-Glutamate (R10991, EC 2.6.1.42). Catalysed by branched-chain amino acid aminotransferase: GWO64_004070.

Other genes on the map
  atpB (GWO64_007210): F0F1 ATP synthase subunit A [K02108]
  GWO64_007200: F0F1 ATP synthase subunit B [K02109]
  GWO64_007205: ATP synthase F0 subunit C [K02110]
  GWO64_007190: F0F1 ATP synthase subunit alpha [K02111; EC 7.1.2.2, 7.2.2.1]
  atpD (GWO64_007180): F0F1 ATP synthase subunit beta [K02112; EC 7.1.2.2, 7.2.2.1]
  GWO64_007195: F0F1 ATP synthase subunit delta [K02113]
  GWO64_007175: F0F1 ATP synthase subunit epsilon [K02114]
  GWO64_007185: F0F1 ATP synthase subunit gamma [K02115]
  ctaD (GWO64_002745): cytochrome c oxidase subunit I [K02274; EC 7.1.1.9]
  GWO64_004095: cytochrome c oxidase subunit II [K02275; EC 7.1.1.9]
  GWO64_004105: heme-copper oxidase subunit III [K02276; EC 7.1.1.9]
  nagB (GWO64_000145): glucosamine-6-phosphate deaminase [K02564; EC 3.5.99.6]
  GWO64_011125: glucosamine-6-phosphate deaminase [K02564; EC 3.5.99.6]
  GWO64_004245: penicillin-binding protein 2 [K03587; EC 3.4.16.4]
  GWO64_006280: NAD(P)/FAD-dependent oxidoreductase [K03885; EC 1.6.5.9]
  GWO64_004110: c-type cytochrome [K03889; EC 7.1.1.8]
  GWO64_004115: ubiquinol-cytochrome c reductase iron-sulfur subunit [K03890; EC 7.1.1.8]
  GWO64_004120: cytochrome bc complex cytochrome b subunit [K03891; EC 7.1.1.8]
  GWO64_000225: penicillin-binding protein 2 [K05364]
  dacB (GWO64_010540): D-alanyl-D-alanine carboxypeptidase/D-alanyl-D-alanine-endopeptidase [K07259; EC 3.4.16.4, 3.4.21.-]
  GWO64_000640: galactan 5-O-arabinofuranosyltransferase [K13686; EC 2.4.2.46]
  GWO64_011295: hypothetical protein [K13687; EC 2.4.2.-]
  GWO64_004100: cytochrome c oxidase subunit 4 [K27109; EC 7.1.1.9]
  GWO64_009125: LCP family protein [K27775]

Modules complete in this genome
  Valine/isoleucine biosynthesis, pyruvate => valine / 2-oxobutanoate => isoleucine (M00019)
  Serine biosynthesis, glycerate-3P => serine (M00020)
  Cysteine biosynthesis, serine => cysteine (M00021)
  Tryptophan biosynthesis, chorismate => tryptophan (M00023)
  Tetrahydrofolate biosynthesis, GTP => THF (M00126)
  C10-C20 isoprenoid biosynthesis, bacteria (M00364)
  C10-C20 isoprenoid biosynthesis, archaea (M00365)
  Histidine biosynthesis, PRPP => histidine (M00026)
  Ornithine biosynthesis, glutamate => ornithine (M00028)
  De novo purine biosynthesis, PRPP + glutamine => IMP (M00048)
  Adenine ribonucleotide biosynthesis, IMP => ADP,ATP (M00049)
  Guanine ribonucleotide biosynthesis, IMP => GDP,GTP (M00050)
  Deoxyribonucleotide biosynthesis, ADP/GDP/CDP/UDP => dATP/dGTP/dCTP/dUTP (M00053)
  beta-Oxidation, acyl-CoA synthesis (M00086)
  C1-unit interconversion, prokaryotes (M00140)
  Histidine degradation, histidine => N-formiminoglutamate => glutamate (M00045)
  Citrate cycle, first carbon oxidation, oxaloacetate => 2-oxoglutarate (M00010)
  Citrate cycle, second carbon oxidation, 2-oxoglutarate => oxaloacetate (M00011)
  Glycolysis, core module involving three-carbon compounds (M00002)
  Gluconeogenesis, oxaloacetate => fructose-6P (M00003)
  Pentose phosphate pathway (Pentose phosphate cycle) (M00004)
  PRPP biosynthesis, ribose-5P => PRPP (M00005)
  Pentose phosphate pathway, oxidative phase, glucose-6P => ribulose-5P (M00006)
  Glycolysis (Embden-Meyerhof pathway), glucose => pyruvate (M00001)
  Pentose phosphate pathway, non-oxidative phase, fructose-6P => ribose-5P (M00007)
  Citrate cycle (TCA cycle, Krebs cycle) (M00009)
  Proline biosynthesis, glutamate => proline (M00015)
  Lysine biosynthesis, succinyl-DAP pathway, aspartate => lysine (M00016)
  Methionine biosynthesis, aspartate => homoserine => methionine (M00017)
  Threonine biosynthesis, aspartate => homoserine => threonine (M00018)
  Coenzyme A biosynthesis, pantothenate => CoA (M00120)
  Biotin biosynthesis, pimeloyl-ACP/CoA => biotin (M00123)
  C5 isoprenoid biosynthesis, non-mevalonate pathway (M00096)
  Cytochrome bc1 complex respiratory unit (M00151)
  Cytochrome c oxidase, prokaryotes (M00155)
  Betaine biosynthesis, choline => betaine (M00555)
  Glycine cleavage system (M00621)
  Galactose degradation, Leloir pathway, galactose => alpha-D-glucose-1P (M00632)
  UDP-Gal biosynthesis, Gal => UDP-Gal (M00554)
  Isoleucine biosynthesis, threonine => 2-oxobutanoate => isoleucine (M00570)
  F-type ATPase, prokaryotes and chloroplasts (M00157)
  Biotin biosynthesis, BioW pathway, pimelate => pimeloyl-CoA => biotin (M00577)
  Phosphate acetyltransferase-acetate kinase pathway, acetyl-CoA => acetate (M00579)
  Leucine biosynthesis, 2-oxoisovalerate => 2-oxoisocaproate (M00432)
  Pyruvate oxidation, pyruvate => acetyl-CoA (M00307)
  Arginine biosynthesis, ornithine => arginine (M00844)
  Lipoic acid biosynthesis, plants and bacteria, octanoyl-ACP => dihydrolipoyl-E2/H (M00881)
  Pyrimidine deoxyribonucleotide biosynthesis, UDP => dTTP (M00938)
  Proline degradation, proline => glutamate (M00970)
  Heme biosynthesis, bacteria, glutamyl-tRNA => coproporphyrin III => heme (M00926)
  UDP-GlcNAc biosynthesis, prokaryotes, Fru-6P => UDP-GlcNAc (M00909)
  Pyridoxal phosphate biosynthesis, R5P + glyceraldehyde-3P + glutamine => pyridoxal-P (M00916)
  Thiamine salvage pathway, HMP/HET => TMP (M00899)
  UDP-MurNAc biosynthesis, Fru-6P => UDP-MurNAc (M00995)
  Galactofuranan biosynthesis, decaprenyl phosphate + UDP-GlcNAc (+ dTDP-Rha/UDP-Galf) => GL-5 (M00888)
  Mycolic acid biosynthesis, meromycolic acid + alpha-carboxyacyl-CoA + trehalose => TMM => TDM/mAGP/GMM (M00887)
  UDP-Galf biosynthesis, UDP-Glc => UDP-Galf (M01004)
  GDP-Man biosynthesis, Fru-6P => GDP-Man (M01000)

Related pathways
  Glycolysis / Gluconeogenesis; Citrate cycle (TCA cycle); Pentose phosphate pathway; Pentose and glucuronate interconversions; Fructose and mannose metabolism; Galactose metabolism; Ascorbate and aldarate metabolism; Fatty acid biosynthesis; Ubiquinone and other terpenoid-quinone biosynthesis; Oxidative phosphorylation; Arginine biosynthesis; Purine metabolism; Pyrimidine metabolism; Alanine, aspartate and glutamate metabolism; Glycine, serine and threonine metabolism; Monobactam biosynthesis; Cysteine and methionine metabolism; Valine, leucine and isoleucine degradation; Valine, leucine and isoleucine biosynthesis; Lysine biosynthesis; Lysine degradation; Arginine and proline metabolism; Carbapenem biosynthesis; Histidine metabolism; Tyrosine metabolism; Tryptophan metabolism; Phenylalanine, tyrosine and tryptophan biosynthesis; Novobiocin biosynthesis; Taurine and hypotaurine metabolism; Selenocompound metabolism; Cyanoamino acid metabolism; D-Amino acid metabolism; Glutathione metabolism; Starch and sucrose metabolism; Other types of O-glycan biosynthesis; Mannose type O-glycan biosynthesis; Amino sugar and nucleotide sugar metabolism; Streptomycin biosynthesis; Polyketide sugar unit biosynthesis; Acarbose and validamycin biosynthesis; O-Antigen nucleotide sugar biosynthesis; O-Antigen repeat unit biosynthesis; Exopolysaccharide biosynthesis; Peptidoglycan biosynthesis; Teichoic acid biosynthesis; Glycerolipid metabolism; Inositol phosphate metabolism; Glycerophospholipid metabolism; Pyruvate metabolism; Glyoxylate and dicarboxylate metabolism; Nitrotoluene degradation; Propanoate metabolism; Butanoate metabolism; C5-Branched dibasic acid metabolism; One carbon pool by folate; Methane metabolism; Carbon fixation by Calvin cycle; Other carbon fixation pathways; Thiamine metabolism; Riboflavin metabolism; Vitamin B6 metabolism; Nicotinate and nicotinamide metabolism; Pantothenate and CoA biosynthesis; Biotin metabolism; Lipoic acid metabolism; Folate biosynthesis; Porphyrin metabolism; Terpenoid backbone biosynthesis; Nitrogen metabolism; Sulfur metabolism
